127 (SBRG/bigg_models): Exchange and demand reactions
Organism: an organism or community that the file does not name
343 reactions.

Boundary reactions, extracellular, leaves the system: Nitric oxide; Nitrite; Nitrate; Xanthosine 5'-phosphate; Xanthosine; core oligosaccharide lipid A; core oligosaccharide lipid A diphosphate; coprogen; Biotin; Butyrate (n-C4:0); butanesulfonate; Cobinamide; NMN; Cob(I)alamin; Cadmium; Cys-Gly; Choline; N,N'-diacetylchitobiose; Citrate; Chloramphenicol; CMP; (R)-Propane-1,2-diol; (S)-Propane-1,2-diol; 1,4-alpha-D-glucan; 1,5-Diaminopentane; 2',3'-Cyclic AMP; 2',3'-Cyclic CMP; 2',3'-Cyclic GMP; 2',3'-Cyclic UMP; 2,3-diaminopropionate; meso-2,6-Diaminoheptanedioate; 2-Dehydro-3-deoxy-D-gluconate; 3,4-Dihydroxyphenylacetaldehyde; 3'-AMP; 3'-cmp; 3'-GMP; 3-hydroxycinnamic acid; 3-Hydroxypropanoate; 3-(3-hydroxy-phenyl)propionate; 3'-UMP; 4-Aminobutanoate; 4-Hydroxyphenylacetaldehyde; 5-Dehydro-D-gluconate; 5-Methylthio-D-ribose; L-alanine-D-glutamate; L-alanine-D-glutamate-meso-2,6-diaminoheptanedioate; L-alanine-D-glutamate-meso-2,6-diaminoheptanedioate-D-alanine; L-alanine-L-glutamate; Acetate; Acetoacetate; Acetaldehyde; N-Acetyl-D-galactosamine; N-Acetyl-D-galactosamine 1-phosphate; N-Acetyl-D-glucosamine; N-Acetyl-D-glucosamine 1-phosphate; N-Acetyl-D-mannosamine; N-Acetylmuramate; N-Acetylneuraminate; 4-Amino-4-deoxy-L-arabinose modified core oligosaccharide lipid A; O-Acetyl-L-serine; Adenine; Adenosine; Adenosylcobalamin; silver; Agmatine; 2-Oxoglutarate; beta-Alanine; D-Alanine; L-Alanine; D-Alanyl-D-alanine; D-Allose; Allantoin; AMP; N-Acetyl-D-glucosamine(anhydrous)N-Acetylmuramic acid; L-Arabinose; Arbutin; aerobactin minus Fe3; Aerobactin; L-Arginine; L-Ascorbate; L-Asparagine; arsenite; L-Aspartate; coprogen unloaded (no Fe(III)); L-Carnitine; D-Carnitine; Cytosine; Cu+; Hydrogen cyanide; Cyanate; D-Cysteine; L-Cysteine; Cytidine; Deoxyadenosine; dAMP; Decanoate (n-C10:0); dCMP; Deoxycytidine; Dodecanoate (n-C12:0); dGMP; Deoxyguanosine; Dihydroxyacetone; dIMP; Deoxyinosine; Dimethyl sulfide; Dimethyl sulfoxide; Dopamine; doxorubicin; dTMP; dUMP; Deoxyuridine; (enterobacterial common antigen)x4 core oligosaccharide lipid A; phosphoethanolamine KDO(2)-lipid (A); Enterochelin; Ethanolamine; ethanesulfonate; Ethanol; D-Fructose 6-phosphate; Formaldehyde; Fe(III)dicitrate; ferric 2,3-dihydroxybenzoylserine; Fe(III)hydroxamate; Fe(III)hydoxamate, unloaded; Ferrichrome; Ferrichrome minus Fe(III); Fe-enterobactin; ferroxamine; ferroxamine minus Fe(3); Formate; D-Fructose; fructoselysine; D-Fructuronate; L-Fucose; Fumarate; fusidic acid; D-Glucose 1-phosphate; sn-Glycero-3-phosphocholine; sn-Glycero-3-phosphoethanolamine; Glycerophosphoglycerol; sn-Glycero-3-phospho-1-inositol; Glycerophosphoserine; D-Glucose 6-phosphate; D-Galactose; beta D-Galactose; alpha-D-Galactose 1-phosphate; D-Galactarate; D-Galactonate; L-Galactonate; Galactitol; D-Galacturonate.

Boundary reactions, extracellular, leaves the system: D-Glucosamine; D-Glucosamine 6-phosphate; gamma-butyrobetaine; GDP; D-Gluconate; D-Glucarate; D-Glucuronate; D-Glucuronate 1-phosphate; L-Glutamine; L-Glutamate; Glycine; D-Glyceraldehyde; Glycine betaine; Glycerol; (R)-Glycerate; Glycerol 2-phosphate; Glycerol 3-phosphate; Glycolate; GMP; Guanosine; Oxidized glutathione; Reduced glutathione; GTP; Guanine; H2; Hydrogen peroxide; Hydrogen sulfide; hepta-acylated core oligosaccharide lipid A (E. coli); hepta-acylated KDO(2)-lipid (A); Hexadecanoate (n-C16:0); Hexadecenoate (n-C16:1); Hg2+; L-Histidine; L-Homoserine; Hexanoate (n-C6:0); Hypoxanthine; L-Idonate; L-Isoleucine; IMP; Indole; myo-Inositol; Inosine; Isethionic acid; KDO(2)-lipid IV(A); D-Lactate; L-Lactate; Lactose; L-Leucine; KDO(2)-lipid (A); cold adapted KDO(2)-lipid (A); Lipoate; L-Lysine; L-Lyxose; D-Malate; L-Malate; Maltose; Maltohexaose; Maltopentaose; Maltotriose; Maltotetraose; D-Mannose; D-Mannose 6-phosphate; 2(alpha-D-Mannosyl)-D-glycerate; Melibiose; Methanol; D-Methionine; L-Methionine; L-methionine-R-sulfoxide; L-Methionine Sulfoxide; minocycline; myo-Inositol hexakisphosphate; S-Methyl-L-methionine; D-Mannitol; methanesulfonate; Nitrous oxide; Nicotinate; novobiocin; (O16 antigen)x4 core oligosaccharide lipid A; Superoxide anion; octadecanoate (n-C18:0); octadecenoate (n-C18:1); octanoate (n-C8:0); Ornithine; Orotate; Phenylacetaldehyde; Phenethylamine; L-Phenylalanine; Protoheme; (R)-Pantothenate; Propionate (n-C3:0); Propanal; Phenylpropanoate; Phosphonate; L-Proline; L-Prolinylglycine; psicoselysine; O-Phospho-L-serine; Putrescine; Pyridoxamine; Pyridoxal; Pyridoxine; Pyruvate; Quinate; alpha-D-Ribose 5-phosphate; rifampin; D-Ribose; L-Rhamnose; D-Sorbitol; D-Serine; L-Serine; Shikimate; sulfur dioxide; Sulfite; Spermidine; Succinate; Sucrose; sulfoacetate; D-tartrate; L-tartrate; Taurine; Thiocyanate; Thiamin; L-Threonine; L-Threonine O-3-phosphate; Thymine; Thymidine; trimethylamine; Trimethylamine N-oxide; Trehalose; L-Tryptophan; Thiosulfate; tetradecanoate (n-C14:0); tetradecenoate (n-C14:1); tetracycline; Tyramine; L-Tyrosine; Phosphotyrosine; UDP-N-acetyl-D-glucosamine; UDP-N-acetyl-D-galactosamine; UDPglucose; UDPgalactose; UDP-D-glucuronate; UMP; Uracil; Urea; Uridine; L-Valine; Xanthine; D-Xylose; L-Xylulose.

Boundary reactions, extracellular, leaves the system: 3 Hydroxyphenylacetic acid; 3 Nitrotyramine; 6 Aminopenicillanic acid; 4 Hydroxyphenylacetic acid; Penicillin G; Phenylacetic acid; Salicin; D Galactosamine; Raffinose; O6 antigen x4 core oligosaccharide lipid A; D-Arabinose; 4-Hydroxyphenylacetate.

Boundary reactions, extracellular, both ways: Co2+; Ammonium; nickel; Calcium; Chloride; CO2; Cu2+; Fe2+; Fe3+; D-Glucose; H+; H2O; potassium; magnesium; Mn2+; Molybdate; Sodium; O2; Phosphate; Selenate; selenite; Sulfate; tungstate; Zinc.

Boundary reactions, cytosol, leaves the system: p-Cresol; 5'-deoxyribose; Aminoacetaldehyde; S-Adenosyl-4-methylthio-2-oxobutanoate; (2R,4S)-2-methyl-2,3,3,4-tetrahydroxytetrahydrofuran; Oxamate.

Boundary reactions, periplasm, leaves the system: 2 3 2'3' Tetrakis beta hydroxymyristoyl D glucosaminyl 1 6 beta D glucosamine 1 4' bisphosphate.